One subsystem of Flavobacterium_sp_S21_bc17_testmultiplegenomes (TheMEMOLab/SalmonMicrobialGenomeAtlas_SMGA), a genome-scale metabolic model of an organism or community that the file does not name: 3 reactions and 4 genes.

reaction | equation | compartment | EC | gene rule | PMID
Propinol Adenylate:Coa Ligase (AMP-Forming) Ec:6.2.1.17 Ec:6.2.1.1 | Propinol adenylate + CoA ⇌ AMP + H+ + Propanoyl-CoA | cytosol | - | Flavobacterium_sp._S21_bc17__testmultiplegenomes.RAST.CDS.194 or Flavobacterium_sp._S21_bc17__testmultiplegenomes.RAST.CDS.1856 or Flavobacterium_sp._S21_bc17__testmultiplegenomes.RAST.CDS.193 | -
Isocitrate:NADP+ Oxidoreductase (Decarboxylating) Ec:1.1.1.42 | Isocitrate + NADP+ ⇌ oxalatosuccinate(3-) + H+ + NADPH | cytosol | 1.1.1.42 | Flavobacterium_sp._S21_bc17__testmultiplegenomes.RAST.CDS.921 | -
Oxalosuccinate:NADP+ Oxidoreductase (Decarboxylating) Ec:1.1.1.42 | oxalatosuccinate(3-) + H+ → 2-Oxoglutarate + CO2 | cytosol | 1.1.1.42 | Flavobacterium_sp._S21_bc17__testmultiplegenomes.RAST.CDS.921 | -

Subsystem: Unassigned